gapfilled_cpd00017_c0 (C-CoMP-STC/GEM-mit1002): Pentose phosphate pathway
Organism: an organism or community that the file does not name
22 reactions and 14 genes.
The model file names no subsystems; reactions are grouped by the subsystem or pathway that their identifiers have in BiGG, VMH, KEGG or MetaCyc, so a group may be only a fragment of its pathway.

- ATP + D-Ribose => ADP + H+ + ribose-5-phosphate in the cytosol. ATP:D-ribose 5-phosphotransferase (EC 2.7.1.15), encoded by 2885.
- ribose-5-phosphate <=> D-Ribulose5-phosphate in the cytosol. D-ribose-5-phosphate aldose-ketose-isomerase (EC 5.3.1.6), encoded by 2889.
- D-Ribulose5-phosphate <=> D-Xylulose5-phosphate in the cytosol. D-Ribulose-5-phosphate 3-epimerase (EC 5.1.3.1), encoded by 425.
- Glyceraldehyde3-phosphate + Sedoheptulose7-phosphate <=> ribose-5-phosphate + D-Xylulose5-phosphate in the cytosol. Sedoheptulose-7-phosphate:D-glyceraldehyde-3-phosphate glycolaldehyde transferase (EC 2.2.1.1), encoded by 839.
- ATP + ribose-5-phosphate <=> AMP + H+ + PRPP in the cytosol. ATP:D-ribose-5-phosphate diphosphotransferase (EC 2.7.6.1), encoded by 1447 or 1448.
- Ribose 1-phosphate <=> ribose-5-phosphate in the cytosol. D-Ribose 1,5-phosphomutase (EC 5.4.2.2, 5.4.2.7), no gene assigned.
- alpha-D-Ribose 5-phosphate <=> D-Ribulose5-phosphate in the cytosol. D-ribose-5-phosphate aldose-ketose-isomerase (EC 5.3.1.6), no gene assigned.
- Formaldehyde + D-Ribulose5-phosphate <=> D-arabino-6-Phospho-hex-3-ulose in the cytosol. D-arabino-hex-3-ulose-6-phosphate formaldehyde-lyase (D-ribulose-5-phosphate-forming) (EC 4.1.2.43), no gene assigned.
- D-arabino-6-Phospho-hex-3-ulose <=> 6-O-phosphonato-beta-D-fructofuranose in the cytosol. D-arabino-hex-3-ulose-6-phosphate isomerase (EC 5.3.1.27), no gene assigned.
- Glyceraldehyde3-phosphate + Sedoheptulose7-phosphate <=> D-Erythrose4-phosphate + 6-O-phosphonato-beta-D-fructofuranose in the cytosol. TRANSALDOL-RXN (EC 2.2.1.2), no gene assigned.
- Glyceraldehyde3-phosphate + Sedoheptulose7-phosphate <=> D-fructose-6-phosphate + D-Erythrose4-phosphate in the cytosol. sedoheptulose-7-phosphate:D-glyceraldehyde-3-phosphate glyceronetransferase (EC 2.2.1.2), encoded by 2976.
- ADP + H+ + deoxyribose-5-phosphate <=> ATP + Thyminose in the cytosol. Deoxyribokinase (EC 2.7.1.15), encoded by 2885.
- NADP + beta-D-Glucose 6-phosphate <=> NADPH + H+ + 6-phospho-D-glucono-1-5-lactone in the cytosol. beta-D-Glucose-6-phosphate:NADP+ 1-oxoreductase (EC 1.1.1.49), no gene assigned.
- H2O + 6-phospho-D-glucono-1-5-lactone => H+ + 6-Phospho-D-gluconate in the cytosol. 6-Phospho-D-glucono-1,5-lactone lactonohydrolase (EC 3.1.1.31), encoded by 2323.
- 6-Phospho-D-gluconate => H2O + 2-Keto-3-deoxy-6-phosphogluconate in the cytosol. 6-Phospho-D-gluconate hydro-lyase(2-dehydro-3-deoxy-6-phospho-D-gluconate-forming) (EC 4.2.1.12), encoded by 2322.
- 2-Keto-3-deoxy-6-phosphogluconate <=> Pyruvate + Glyceraldehyde3-phosphate in the cytosol. 2-dehydro-3-deoxy-D-gluconate-6-phosphate D-glyceraldehyde-3-phosphate-lyase (EC 4.1.2.-, 4.1.2.14), encoded by 2320 or 2349.
- NADP + 6-Phospho-D-gluconate => NADPH + CO2 + D-Ribulose5-phosphate in the cytosol. 6-Phospho-D-gluconate:NADP+ 2-oxidoreductase (decarboxylating) (EC 1.1.1.351, 1.1.1.44), encoded by 2314.
- 6-Phospho-D-gluconate => H2O + 2-Dehydro-3-deoxy-D-galactonate 6-phosphate in the cytosol. 6-Phospho-D-gluconate hydro-lyase(2-dehydro-3-deoxy-6-phospho-D-gluconate-forming) (EC 4.2.1.12), encoded by 2322.
- ATP + GLCN <=> ADP + H+ + 6-Phospho-D-gluconate in the cytosol. ATP:D-Gluconate 6-phosphotransferase (EC 2.7.1.12), no gene assigned.
- GLCN => H2O + 2-keto-3-deoxygluconate in the cytosol. D-gluconate hydro-lyase (2-dehydro-3-deoxy-D-gluconate-forming) (EC 4.2.1.140, 4.2.1.39), no gene assigned.
- ATP + 2-keto-3-deoxygluconate => ADP + H+ + 2-Keto-3-deoxy-6-phosphogluconate in the cytosol. ATP:2-dehydro-3-deoxy-D-gluconate 6-phosphotransferase (EC 2.7.1.178, 2.7.1.45), encoded by 3194 or 2350.
- ATP + alpha-D-Ribose 5-phosphate => AMP + H+ + PRPP in the cytosol. ATP:D-ribose-5-phosphate diphosphotransferase (EC 2.7.6.1), no gene assigned.